One subsystem of KBase model GCF_000014045.1, a genome-scale metabolic model of Roseobacter denitrificans OCh 114: 4 reactions and 10 genes.
The model file names no subsystems; reactions are grouped by the subsystem or pathway that their identifiers have in BiGG, VMH, KEGG or MetaCyc, so a group may be only a fragment of its pathway.

1. 3-Oxopropanoate:NAD+ oxidoreductase (decarboxylating, CoA-acetylating), EC 1.2.1.18, 1.2.1.27
   NAD + CoA + 3-Oxopropanoate <-> NADH + CO2 + Acetyl-CoA  (cytosol)
   Genes: RD1_RS13755

2. 3-Hydroxypropionyl-CoA hydro-lyase, EC 4.2.1.116, 4.2.1.17
   3-Hydroxypropanoyl-CoA <-> H2O + Acrylyl-CoA  (cytosol)
   Genes: RD1_RS11610 and RD1_RS00945 and RD1_RS08085 and RD1_RS02210 and RD1_RS14785

3. 3-aminopropanal:NAD+ oxidoreductase, EC 1.2.1.-, 1.2.1.19, 1.2.1.3
   NADH + 2 H+ + beta-Alanine <-> H2O + NAD + 3-Aminopropanal  (cytosol)
   Genes: RD1_RS13440 and RD1_RS10025 and RD1_RS03040

4. (R)-Pantoate:beta-alanine ligase (AMP-forming), EC 6.3.2.1
   ATP + beta-Alanine + Pantoate -> PPi + AMP + 2 H+ + PAN  (cytosol)
   Genes: RD1_RS00410

Subsystem: beta-Alanine metabolism